One subsystem of reduced_model_S10 (LewisLabUCSD/iCHO3K), a genome-scale metabolic model of an organism or community that the file does not name: 31 reactions and 30 genes.

- NADP+ + d-gluconate <-> H+ + NADPH + 5-dehydro-d-gluconate in the cytosol. 5-dehydro-D-gluconate reductase (EC 1.1.1, 1.1.1.69), no gene assigned.
- NAD+ + d-gluconate <-> H+ + NADH + 5-dehydro-d-gluconate in the cytosol. GapFill-R01738, encoded by Akr1b1 or Akr1b8.
- H+ + NADPH + l-arabinose -> NADP+ + l arabinitol c5h12o5 in the cytosol. arabinose reductase (EC 1.1.1.2, 1.1.1.21), encoded by Akr1b8 or Akr1b1 or LOC100757262 or LOC100758120.
- NAD+ + l arabinitol c5h12o5 <-> H+ + NADH + l-xylulose in the cytosol. L-arabinitol 4-dehydrogenase (EC 1.1.1.12), no gene assigned.
- H+ + NADPH + l-xylulose <-> NADP+ + xylitol c5h12o5 in the cytosol. xylulose reductase (EC 1.1.1.10), encoded by Dcxr.
- H+ + NADPH + aldehydo-d-xylose <-> NADP+ + xylitol c5h12o5 in the cytosol. Xylitol:NADP+ Oxidoreductase, encoded by Akr1b1 or Akr1b8 or LOC100757262 or LOC100758120.
- NAD+ + xylitol c5h12o5 <-> H+ + NADH + d-xylulose in the cytosol. xylitol dehydrogenase (D-xyulose-forming), no gene assigned.
- atp c10h12n5o13p3 [cytosol] + d-gluconate [cytosol] <-> H+ [cytosol] + adp c10h12n5o10p2 [cytosol] + 6-phospho-d-gluconate [endoplasmic reticulum]. Gluconokinase, encoded by Idnk or LOC103158792.
- 6-phospho-d-gluconate + NADP+ -> co2 + NADPH + d-ribulose 5-phosphate(2-) in the endoplasmic reticulum. phosphogluconate dehydrogenase, endoplasmic reticulum (EC 1.1.1.351, 1.1.1.44), encoded by Pgd.
- alpha-d-ribose 5-phosphate <-> d-ribulose 5-phosphate(2-) in the endoplasmic reticulum. D-Ribose-5-phosphate ketol-isomerase Pentose phosphate pathway EC:5.3.1.6, encoded by LOC100763768 or Rpia or LOC100774704.
- d-glucose 6-phosphate + NAD+ <-> H+ + 6-phospho-d-glucono-1,5-lactone + NADH in the endoplasmic reticulum. glucose-6-phosphate dehydrogenase, endoplasmic reticulum, encoded by H6pd or G6pd.
- d-glucose 6-phosphate + NADP+ <-> H+ + 6-phospho-d-glucono-1,5-lactone + NADPH in the endoplasmic reticulum. glucose 6-phosphate dehydrogenase, endoplasmic reticulum, encoded by H6pd or G6pd.
- h2o + 6-phospho-d-glucono-1,5-lactone -> H+ + 6-phospho-d-gluconate in the endoplasmic reticulum. 6-phosphogluconolactonase, endoplasmic reticulum (EC 3.1.1.31), encoded by H6pd.
- 3 NADP+ + 3 d-glucose 6-phosphate -> 3 H+ + 3 NADPH + 3 6-phospho-d-glucono-1,5-lactone in the cytosol. Glucose 6-Phosphate Dehydrogenase (EC 1.1.1.363, 1.1.1.49), encoded by G6pd.
- h2o + 6-phospho-d-glucono-1,5-lactone -> H+ + 6-phospho-d-gluconate in the cytosol. 6-phosphogluconolactonase (EC 3.1.1.31), encoded by Pgls.
- NAD+ + 6-phospho-d-gluconate <-> NADH + co2 + d-ribulose 5-phosphate(2-) in the cytosol. GAUGE-R10221, encoded by Pgd.
- d-ribulose 5-phosphate(2-) <-> d-xylulose 5-phosphate(2-) in the cytosol. ribulose 5-phosphate 3-epimerase (EC 5.1.3.1), encoded by Rpe.
- alpha-d-ribose 5-phosphate + d-xylulose 5-phosphate(2-) <-> glyceraldehyde 3-phosphate + sedoheptulose 7-phosphate in the cytosol. transketolase (EC 2.2.1.1), encoded by Tktl1 or Tkt or Tktl2.
- glyceraldehyde 3-phosphate + sedoheptulose 7-phosphate <-> d-fructose 6-phosphate + d-erythrose 4-phosphate in the cytosol. transaldolase (EC 2.2.1.2), encoded by Taldo1 or LOC100773203.
- d-xylulose 5-phosphate(2-) + d-erythrose 4-phosphate <-> d-fructose 6-phosphate + glyceraldehyde 3-phosphate in the cytosol. transketolase (EC 2.2.1.1), encoded by Tktl1 or Tkt or Tktl2.
- alpha-d-ribose 5-phosphate <-> d-ribulose 5-phosphate(2-) in the cytosol. ribose-5-phosphate isomerase (EC 5.3.1.6), encoded by LOC100763768 or Rpia or LOC100774704.
- NADP+ + 6-phospho-d-gluconate -> co2 + NADPH + d-ribulose 5-phosphate(2-) in the cytosol. phosphogluconate dehydrogenase (EC 1.1.1.351, 1.1.1.44), encoded by Pgd.
- H+ + NADPH + d-glucuronate <-> NADP+ + l-gulonate in the endoplasmic reticulum. gulonate dehydrogenase, endoplasmic reticulum (EC 1.1.1.19, 1.1.1.2), encoded by Akr1a1.
- alpha-d-ribose 1-phosphate <-> alpha-d-ribose 5-phosphate in the cytosol. phosphopentomutase (EC 5.4.2, 5.4.2.2, 5.4.2.7), encoded by Pgm1 or Pgm2.
- atp c10h12n5o13p3 + alpha-d-ribose 5-phosphate <-> amp c10h12n5o7p + H+ + 5-phospho-alpha-d-ribose 1-diphosphate in the cytosol. phosphoribosylpyrophosphate synthetase (EC 2.7.6.1), encoded by Prps2 or LOC100759137 or Prps1 or LOC100762070.
- 2-deoxy-d-ribose 1-phosphate <-> 2-deoxy-d-ribose 5-phosphate in the cytosol. 2-Deoxy-D-ribose 1-phosphate 1,5-phosphomutase Pentose phosphate pathway EC:5.4.2.7, encoded by Pgm2.
- 2-deoxy-d-ribose 5-phosphate -> acetaldehyde + glyceraldehyde 3-phosphate in the cytosol. deoxyribose-phosphate aldolase (EC 4.1.2.4), encoded by Dera.
- H+ + NADH + d-ribose <-> NAD+ + ribitol in the cytosol. Ribitol:NAD+ 2-oxidoreductase Pentose and glucuronate interconversions EC:1.1.1.56 (EC 1.1.1.21), no gene assigned.
- NAD+ + ribitol <-> H+ + NADH + d-ribulose in the cytosol. GapFill-R01895, encoded by Sord.
- atp c10h12n5o13p3 + d-ribulose -> H+ + adp c10h12n5o10p2 + d-ribulose 5-phosphate(2-) in the cytosol. D-ribulokinase, encoded by Fggy.
- atp c10h12n5o13p3 + d-gluconate -> H+ + adp c10h12n5o10p2 + 6-phospho-d-gluconate in the cytosol. Gluconokinase, encoded by Idnk or LOC103158792.

Subsystem: PENTOSE PHOSPHATE PATHWAY